Cardiolipin Biosynthesis CL(i-15:0/18:2(9Z,11Z)/22:0/a-25:0) (PW330011)

Organism: Mus musculus
Category: Metabolic
Propagated by homology from PW244163

Summary:
Cardiolipin (CL) is an important component of the inner mitochondrial membrane where it constitutes about 20% of the total lipid composition. It is essential for the optimal function of numerous enzymes that are involved in mitochondrial energy metabolism (Wikipedia). Cardiolipin biosynthesis occurs mainly in the mitochondria, but there also exists an alternative synthesis route for CDP-diacylglycerol that takes place in the endoplasmic reticulum. This second route may supplement this pathway. All membrane-localized enzymes are coloured dark green in the image. First, dihydroxyacetone phosphate (or glycerone phosphate) from glycolysis is used by the cytosolic enzyme glycerol-3-phosphate dehydrogenase [NAD(+)] to synthesize sn-glycerol 3-phosphate. Second, the mitochondrial outer membrane enzyme glycerol-3-phosphate acyltransferase esterifies an acyl-group to the sn-1 position of sn-glycerol 3-phosphate to form 1-acyl-sn-glycerol 3-phosphate (lysophosphatidic acid or LPA). Third, the enzyme 1-acyl-sn-glycerol-3-phosphate acyltransferase converts LPA into phosphatidic acid (PA or 1,2-diacyl-sn-glycerol 3-phosphate) by esterifying an acyl-group to the sn-2 position of the glycerol backbone. PA is then transferred to the inner mitochondrial membrane to continue cardiolipin synthesis. Fourth, magnesium-dependent phosphatidate cytidylyltransferase catalyzes the conversion of PA into CDP-diacylglycerol. Fifth, CDP-diacylglycerol--glycerol-3-phosphate 3-phosphatidyltransferase synthesizes phosphatidylglycerophosphate (PGP). Sixth, phosphatidylglycerophosphatase and protein-tyrosine phosphatase dephosphorylates PGP to form phosphatidylglycerol (PG). Last, cardiolipin synthase catalyzes the synthesis of cardiolipin by transferring a phosphatidyl group from a second CDP-diacylglycerol to PG. It requires a divalent metal cation cofactor.

Reactions among these elements:
1. Dihydroxyacetone phosphate + NADH => Glycerol 3-phosphate + NAD; catalyst: Glycerol-3-phosphate dehydrogenase [NAD(+)], cytoplasmic (Gpd1)
2. Isopentadecanoyl-CoA + Glycerol 3-phosphate => Coenzyme A + LysoPA(i-15:0/0:0); catalyst: Glycerol-3-phosphate acyltransferase

Proteins:
Glycerol-3-phosphate dehydrogenase [NAD(+)], cytoplasmic (Gpd1, P13707); Glycerol-3-phosphate dehydrogenase [NAD(+)], cytoplasmic (Gpd1, Q5DTS5); 1-Acyl-sn-glycerol-3-phosphate acyltransferase epsilon (Agpat5, Q9D1E8); 1-acyl-sn-glycerol-3-phosphate acyltransferase epsilon (Agpat5, Q8CGN6); Phosphatidate cytidylyltransferase 2 (Cds2, Q99L43); Phosphatidate cytidylyltransferase 2 (Cds2, Q6NSU1); CDP-diacylglycerol--glycerol-3-phosphate 3-phosphatidyltransferase, mitochondrial (Pgs1, Q8BHF7); CDP-diacylglycerol--glycerol-3-phosphate 3-phosphatidyltransferase, mitochondrial (Pgs1, Q8R4R7); Phosphatidylglycerophosphatase and protein-tyrosine phosphatase 1 (Ptpmt1, Q66GT5); Phosphatidylglycerophosphatase and protein-tyrosine phosphatase 1 (Ptpmt1, Q9D622); Glycerol-3-phosphate acyltransferase; Cardiolipin synthase

Genes in the diagram:
Gpam, Crls1

Metabolites:
(9Z,11Z)-Octadecadienoyl-CoA; CDP-DG(i-15:0/18:2(9Z,11Z)); Coenzyme A; Cytidine monophosphate; Cytidine triphosphate; Dihydroxyacetone phosphate; Glycerol 3-phosphate; Hydrogen Ion; Isopentadecanoyl-CoA; LysoPA(i-15:0/0:0); NAD; NADH; PG(16:0/16:0); Phosphate; Pyrophosphate; Water